KBase model GCF_000959245.1: Lysine biosynthesis
Organism: Burkholderia ubonensis MSMB22
9 reactions and 7 genes.
The model file names no subsystems; reactions are grouped by the subsystem or pathway that their identifiers have in BiGG, VMH, KEGG or MetaCyc, so a group may be only a fragment of its pathway.

reaction | equation | compartment | EC | gene rule | PMID
rxn01423_c0: L-2-Aminoadipate:2-oxoglutarate aminotransferase | 2-Oxoglutarate + L-2-Aminoadipate <-> L-Glutamate + 2-Oxoadipate | cytosol | 2.6.1.39 | BW23_RS27495 | -
rxn03012_c0: rxn03012 | L-2-Amino-6-oxopimelate -> H2O + H+ + tetrahydrodipicolinate | cytosol | 3.5.99.- | - | -
rxn03031_c0: Succinyl-CoA:2,3,4,5-tetrahydropyridine-2,6-dicarboxylate N-succinyltransferase | CoA + N-Succinyl-L-2-amino-6-oxopimelate -> H2O + Succinyl-CoA + tetrahydrodipicolinate | cytosol | 2.3.1.117 | BW23_RS29755 | -
rxn01973_c0: N-Succinyl-LL-2,6-diaminoheptanedioate amidohydrolase | H2O + N-Succinyl-L-2,6-diaminopimelate <-> Succinate + LL-2,6-Diaminopimelate | cytosol | 3.5.1.18 | BW23_RS29745 | -
rxn01974_c0: LL-2,6-Diaminoheptanedioate 2-epimerase | LL-2,6-Diaminopimelate <-> meso-2,6-Diaminopimelate | cytosol | 5.1.1.7 | BW23_RS23935 | -
rxn02011_c0: UDP-N-acetylmuramoyl-L-alanyl-D-glutamate:(L)-meso-2,6-diaminoheptanedioate gamma-ligase (ADP-forming) | ATP + meso-2,6-Diaminopimelate + UDP-N-acetylmuramoyl-L-alanyl-D-glutamate -> ADP + Phosphate + H+ + UDP-N-acetylmuramoyl-L-alanyl-D-gamma-glutamyl-meso-2-6-diaminopimelate | cytosol | 6.3.2.13 | BW23_RS20890 | -
rxn03164_c0: UDP-N-acetylmuramoyl-L-alanyl-D-glutamyl-meso-2,6-diaminoheptanedioate:D-alanyl-D-alanine ligase(ADP-forming) | ATP + Ala-Ala + UDP-N-acetylmuramoyl-L-alanyl-D-gamma-glutamyl-meso-2-6-diaminopimelate -> ADP + Phosphate + H+ + UDP-N-acetylmuramoyl-L-alanyl-D-glutamyl-6-carboxy-L-lysyl-D-alanyl- D-alanine | cytosol | 6.3.2.10, 6.3.2.15 | - | -
rxn00313_c0: meso-2,6-diaminoheptanedioate carboxy-lyase (L-lysine-forming) | H+ + meso-2,6-Diaminopimelate -> CO2 + L-Lysine | cytosol | 4.1.1.20 | BW23_RS00125 and BW23_RS14885 | -
rxn02929_c0: 2,3,4,5-Tetrahydrodipicolinate:NADP+ oxidoreductase | NADPH + H+ + Dihydrodipicolinate -> NADP + tetrahydrodipicolinate | cytosol | 1.3.1.26 | - | -

Genes: BW23_RS23935, BW23_RS27495, BW23_RS20890, BW23_RS00125, BW23_RS14885, BW23_RS29755, BW23_RS29745